A KEGG organism pathway
Organism: Bacillus nitratireducens (Prokaryotes > Bacteria > Bacilli > Bacillus) (part 2 of 2)
Derived from the reference map by orthology, which does not show that the pathway is active here.

Reaction sequence 12
3) Precursor Z => Molybdopterin. Precursor Z + 2 Thiocarboxy-[sulfur-carrier protein] <=> Molybdopterin + 2 Sulfur-carrier protein (R09395, EC 2.8.1.12). Catalysed by molybdopterin synthase catalytic subunit: moaE (GSN03_08345), GSN03_10435, moaE (GSN03_22465).
4) Molybdopterin => Adenylated molybdopterin. ATP + Molybdopterin <=> Diphosphate + Adenylated molybdopterin (R09726, EC 2.7.7.75). Catalysed by molybdopterin adenylyltransferase: GSN03_22670.
5) Adenylated molybdopterin => Molybdoenzyme molybdenum cofactor. Adenylated molybdopterin + Molybdate <=> Molybdoenzyme molybdenum cofactor + AMP + H2O (R09735, EC 2.10.1.1). Catalysed by molybdopterin molybdotransferase: GSN03_08340, GSN03_10430, GSN03_22475.

Reaction sequence 13
1) IMP => N6-(1,2-Dicarboxyethyl)-AMP. GTP + IMP + L-Aspartate <=> GDP + Orthophosphate + N6-(1,2-Dicarboxyethyl)-AMP (R01135, EC 6.3.4.4). Catalysed by adenylosuccinate synthase: GSN03_26195.
2) N6-(1,2-Dicarboxyethyl)-AMP => AMP. N6-(1,2-Dicarboxyethyl)-AMP <=> Fumarate + AMP (R01083, EC 4.3.2.2). Catalysed by adenylosuccinate lyase: purB (GSN03_01610).
3) AMP => ADP. ATP + AMP <=> 2 ADP (R00127, EC 2.7.4.3). Catalysed by adenylate kinase: GSN03_00715.
4) ADP => ATP. ATP + NDP <=> ADP + Nucleoside triphosphate (R00331, EC 2.7.4.6). Catalysed by nucleoside-diphosphate kinase: GSN03_07675.

Reaction sequence 14
1) Tetrahydrofolate => 5,10-Methylenetetrahydrofolate. 5,10-Methylenetetrahydrofolate + Glycine + H2O <=> Tetrahydrofolate + L-Serine (R00945, EC 2.1.2.1). Catalysed by glycine hydroxymethyltransferase: glyA (GSN03_25480).
2) 5,10-Methylenetetrahydrofolate <=> 5,10-Methenyltetrahydrofolate. 5,10-Methylenetetrahydrofolate + NADP+ <=> 5,10-Methenyltetrahydrofolate + NADPH (R01220, EC 1.5.1.5). Catalysed by methylenetetrahydrofolate dehydrogenase (NADP+) / methenyltetrahydrofolate cyclohydrolase: folD (GSN03_19875).
3) 5,10-Methenyltetrahydrofolate <=> 10-Formyltetrahydrofolate. 5,10-Methenyltetrahydrofolate + H2O <=> 10-Formyltetrahydrofolate + H+ (R01655, EC 3.5.4.9). Catalysed by methylenetetrahydrofolate dehydrogenase (NADP+) / methenyltetrahydrofolate cyclohydrolase: folD.
4) 10-Formyltetrahydrofolate => Tetrahydrofolate. Tetrahydrofolate + Formate + ATP <=> ADP + Orthophosphate + 10-Formyltetrahydrofolate (R00943, EC 6.3.4.3). Catalysed by formate--tetrahydrofolate ligase: GSN03_10295.

Reaction sequence 15
1) Octanoyl-[acp] => [Glycine cleavage system H]-N6-octanoyl-L-lysine. Octanoyl-[acp] + Glycine cleavage system H <=> [Glycine cleavage system H]-N6-octanoyl-L-lysine + Acyl-carrier protein (R12428, EC 2.3.1.181). Catalysed by lipoyl(octanoyl) transferase: GSN03_20025.
2) [Glycine cleavage system H]-N6-octanoyl-L-lysine => Dihydrolipoylprotein. [Glycine cleavage system H]-N6-octanoyl-L-lysine + [Fe-S] cluster scaffold protein carrying a [4Fe-4S]2+ cluster + 2 S-Adenosyl-L-methionine + 2 Reduced [2Fe-2S] ferredoxin + 8 H+ <=> Dihydrolipoylprotein + [Fe-S] cluster scaffold protein + 2 Hydrogen sulfide + 4 Fe2+ + 2 L-Methionine + 2 5'-Deoxyadenosine + 2 Oxidized [2Fe-2S] ferredoxin (R12424, EC 2.8.1.8). Catalysed by lipoyl synthase: lipA (GSN03_23780).
3) Dihydrolipoylprotein => Enzyme N6-(dihydrolipoyl)lysine. Dihydrolipoylprotein + Lipoyl-carrier protein E2 <=> Glycine cleavage system H + Enzyme N6-(dihydrolipoyl)lysine (R12432, EC 2.3.1.204). Catalysed by lipoyl-[GcvH]:protein N-lipoyltransferase: GSN03_25800.

Reaction sequence 16
1) L-Glutamate => L-Glutamyl-tRNA(Glu). tRNA(Glu) + L-Glutamate + ATP <=> L-Glutamyl-tRNA(Glu) + Diphosphate + AMP (R05578, EC 6.1.1.24). Catalysed by nondiscriminating glutamyl-tRNA synthetase: gltX (GSN03_00495).
2) L-Glutamyl-tRNA(Glu) => (S)-4-Amino-5-oxopentanoate. Reaction R04109 (hemA), as in step 1 of reaction sequence 4.
3) (S)-4-Amino-5-oxopentanoate => 5-Aminolevulinate. Reaction R02272 (hemL), as in step 2 of reaction sequence 4.
4) 5-Aminolevulinate => Porphobilinogen. Reaction R00036 (hemB), as in step 3 of reaction sequence 4.
5) Porphobilinogen => Hydroxymethylbilane. Reaction R00084 (hemC), as in step 4 of reaction sequence 4.
6) Hydroxymethylbilane => Uroporphyrinogen III. Reaction R03165 (hemD, GSN03_10475), as in step 5 of reaction sequence 4.
7) Uroporphyrinogen III => Coproporphyrinogen III. Reaction R03197 (hemE), as in step 6 of reaction sequence 4.
8) Coproporphyrinogen III => Protoporphyrinogen IX. Coproporphyrinogen III + 2 S-Adenosyl-L-methionine <=> Protoporphyrinogen IX + 2 CO2 + 2 L-Methionine + 2 5'-Deoxyadenosine (R06895, EC 1.3.98.3). Catalysed by oxygen-independent coproporphyrinogen III oxidase: GSN03_04810, GSN03_20555.
9) Protoporphyrinogen IX => Protoporphyrin. Protoporphyrinogen IX + 3 Oxygen <=> Protoporphyrin + 3 Hydrogen peroxide (R03222, EC 1.3.3.4). Catalysed by protoporphyrinogen/coproporphyrinogen III oxidase: GSN03_11825.
10) Protoporphyrin => Heme. Protoporphyrin + Fe2+ <=> Heme + 2 H+ (R00310, EC 4.98.1.1). Catalysed by protoporphyrin/coproporphyrin ferrochelatase: hemH.

Reaction sequence 17 (genes listed for only part of it)
1) Sulfur-carrier protein => Adenylyl-[sulfur-carrier protein]. Sulfur-carrier protein + ATP <=> Adenylyl-[sulfur-carrier protein] + Diphosphate (R07459, EC 2.7.7.73). Catalysed by sulfur carrier protein ThiS adenylyltransferase: thiF (GSN03_04090).
2) Adenylyl-[sulfur-carrier protein] => Thiocarboxy-[sulfur-carrier protein]. [Enzyme]-S-sulfanylcysteine + Adenylyl-[sulfur-carrier protein] + Reduced acceptor <=> AMP + Thiocarboxy-[sulfur-carrier protein] + [Enzyme]-cysteine + Acceptor (R07461, EC 2.8.1.4). Catalysed by tRNA uracil 4-sulfurtransferase: thiI (GSN03_22095).
3) New starting compound: Glycine => Iminoglycine. Glycine + Oxygen <=> Iminoglycine + Hydrogen peroxide (R07463, EC 1.4.3.19). Catalysed by glycine oxidase: thiO (GSN03_04075).
4) 1-Deoxy-D-xylulose 5-phosphate + Iminoglycine + Thiocarboxy-[sulfur-carrier protein] => 2-[(2R,5Z)-2-Carboxy-4-methylthiazol-5(2H)-ylidene]ethyl phosphate. 1-Deoxy-D-xylulose 5-phosphate + Iminoglycine + Thiocarboxy-[sulfur-carrier protein] <=> 2-[(2R,5Z)-2-Carboxy-4-methylthiazol-5(2H)-ylidene]ethyl phosphate + Sulfur-carrier protein + 2 H2O (R10247, EC 2.8.1.10). Catalysed by thiazole synthase: thiG (GSN03_04085).
5) 2-[(2R,5Z)-2-Carboxy-4-methylthiazol-5(2H)-ylidene]ethyl phosphate <=> 2-(2-Carboxy-4-methylthiazol-5-yl)ethyl phosphate (R09977, EC 5.3.99.10). Catalysed by thiazole tautomerase (transcriptional regulator TenI): tenI (GSN03_04070).
6) New starting compound: Aminoimidazole ribotide => 4-Amino-2-methyl-5-(phosphooxymethyl)pyrimidine. Aminoimidazole ribotide + S-Adenosyl-L-methionine <=> 4-Amino-2-methyl-5-(phosphooxymethyl)pyrimidine + 5'-Deoxyadenosine + L-Methionine + Formate + CO (R03472, EC 4.1.99.17). Catalysed by phosphomethylpyrimidine synthase: thiC (GSN03_24840).
7) 4-Amino-2-methyl-5-(phosphooxymethyl)pyrimidine => 4-Amino-5-hydroxymethyl-2-methylpyrimidine diphosphate. ATP + 4-Amino-2-methyl-5-(phosphooxymethyl)pyrimidine <=> ADP + 4-Amino-5-hydroxymethyl-2-methylpyrimidine diphosphate (R04509, EC 2.7.4.7). Catalysed by hydroxymethylpyrimidine/phosphomethylpyrimidine kinase: thiD (GSN03_04095).
8) 4-Amino-5-hydroxymethyl-2-methylpyrimidine diphosphate + 2-(2-Carboxy-4-methylthiazol-5-yl)ethyl phosphate => Thiamin monophosphate. 4-Amino-5-hydroxymethyl-2-methylpyrimidine diphosphate + 2-(2-Carboxy-4-methylthiazol-5-yl)ethyl phosphate <=> Thiamin monophosphate + Diphosphate + CO2 (R10712, EC 2.5.1.3). Catalysed by thiamine-phosphate pyrophosphorylase: thiE (GSN03_02075).
9) Thiamin monophosphate => Thiamin diphosphate. Reaction R00617. No gene is listed for this step.

Reaction sequence 18 (genes listed for only part of it)
1) L-Tryptophan => L-Formylkynurenine. L-Tryptophan + Oxygen <=> L-Formylkynurenine (R00678, EC 1.13.11.11). Catalysed by tryptophan 2,3-dioxygenase: kynA (GSN03_13345).
2) L-Formylkynurenine => L-Kynurenine. L-Formylkynurenine + H2O <=> Formate + L-Kynurenine (R01959, EC 3.5.1.9). Catalysed by arylformamidase: kynB (GSN03_13350).
3) L-Kynurenine => 3-Hydroxy-L-kynurenine. Reaction R01960. No gene is listed for this step.
4) 3-Hydroxy-L-kynurenine => 3-Hydroxyanthranilate. 3-Hydroxy-L-kynurenine + H2O <=> 3-Hydroxyanthranilate + L-Alanine (R02668, EC 3.7.1.3). Catalysed by kynureninase: kynU (GSN03_13355).
5) 3-Hydroxyanthranilate => 2-Amino-3-carboxymuconate semialdehyde. 3-Hydroxyanthranilate + Oxygen <=> 2-Amino-3-carboxymuconate semialdehyde (R02665, EC 1.13.11.6). Catalysed by 3-hydroxyanthranilate 3,4-dioxygenase: nbaC (GSN03_10120).
6) 2-Amino-3-carboxymuconate semialdehyde => Quinolinate. Quinolinate + H2O <=> 2-Amino-3-carboxymuconate semialdehyde (R04293). Non-enzymatic.
7) Quinolinate => Nicotinate D-ribonucleotide. Reaction R03348 (nadC), as in step 3 of reaction sequence 8.
8) Nicotinate D-ribonucleotide => Deamino-NAD+. Reaction R03005 (GSN03_20630), as in step 4 of reaction sequence 8.
9) Deamino-NAD+ => NAD+. Reaction R00189 (nadE), as in step 5 of reaction sequence 8.

Reaction sequence 19
1) L-Glutamine => Carbamoyl phosphate. 2 ATP + L-Glutamine + HCO3- + H2O <=> 2 ADP + Orthophosphate + L-Glutamate + Carbamoyl phosphate (R00575, EC 6.3.5.5). Catalysed by carbamoyl-phosphate synthase large subunit: carB (GSN03_18365); carbamoyl-phosphate synthase small subunit: carA (GSN03_18370).
2) Carbamoyl phosphate => N-Carbamoyl-L-aspartate. Carbamoyl phosphate + L-Aspartate <=> Orthophosphate + N-Carbamoyl-L-aspartate (R01397, EC 2.1.3.2). Catalysed by aspartate carbamoyltransferase catalytic subunit: pyrB (GSN03_18380).
3) N-Carbamoyl-L-aspartate => (S)-Dihydroorotate. (S)-Dihydroorotate + H2O <=> N-Carbamoyl-L-aspartate (R01993, EC 3.5.2.3). Catalysed by dihydroorotase: pyrC (GSN03_18375), GSN03_23135.
4) (S)-Dihydroorotate => Orotate. (S)-Dihydroorotate + NAD+ <=> Orotate + H+ + NADH (R01869, EC 1.3.1.14). Catalysed by dihydroorotate dehydrogenase electron transfer subunit: pyrK (GSN03_18360); dihydroorotate dehydrogenase (NAD+) catalytic subunit: pyrD (GSN03_18355).
5) Orotate + 5-Phospho-alpha-D-ribose 1-diphosphate => Orotidine 5'-phosphate. Orotidine 5'-phosphate + Diphosphate <=> Orotate + 5-Phospho-alpha-D-ribose 1-diphosphate (R01870, EC 2.4.2.10). Catalysed by orotate phosphoribosyltransferase: pyrE (GSN03_18345).
6) Orotidine 5'-phosphate => UMP. Orotidine 5'-phosphate <=> UMP + CO2 (R00965, EC 4.1.1.23). Catalysed by orotidine-5'-phosphate decarboxylase: pyrF (GSN03_18350).

Further reactions
2-Methoxy-6-all-trans-polyprenyl-1,4-benzoquinol => 5-Methoxy-2-methyl-3-(all-trans-polyprenyl)benzene-1,4-diol. S-Adenosyl-L-methionine + 2-Methoxy-6-all-trans-polyprenyl-1,4-benzoquinol <=> S-Adenosyl-L-homocysteine + 5-Methoxy-2-methyl-3-(all-trans-polyprenyl)benzene-1,4-diol (R09737, EC 2.1.1.201). Catalysed by demethylmenaquinone methyltransferase / 2-methoxy-6-polyprenyl-1,4-benzoquinol methylase: GSN03_07665.
Cob(II)yrinate a,c diamide => Adenosyl cobyrinate a,c diamide. 2 ATP + 2 Cob(II)yrinate a,c diamide + [Reduced NADPH---hemoprotein reductase] <=> 2 Triphosphate + 2 Adenosyl cobyrinate a,c diamide + [Oxidized NADPH---hemoprotein reductase] (R12184, EC 2.5.1.17). Catalysed by cob(I)alamin adenosyltransferase: GSN03_07490.
D-Glucose 1-phosphate => UDP-glucose. UTP + D-Glucose 1-phosphate <=> Diphosphate + UDP-glucose (R00289, EC 2.7.7.9). Catalysed by UTP--glucose-1-phosphate uridylyltransferase: galU (GSN03_23500), galU (GSN03_25110).
UDP-glucose => UDP-glucuronate. UDP-glucose + H2O + 2 NAD+ <=> UDP-glucuronate + 2 NADH + 2 H+ (R00286, EC 1.1.1.22). Catalysed by UDPglucose 6-dehydrogenase: GSN03_24715, GSN03_25050.
2-Oxo-3-hydroxy-4-phosphobutanoate <=> O-Phospho-4-hydroxy-L-threonine. O-Phospho-4-hydroxy-L-threonine + 2-Oxoglutarate <=> 2-Oxo-3-hydroxy-4-phosphobutanoate + L-Glutamate (R05085, EC 2.6.1.52). Catalysed by phosphoserine aminotransferase: serC (GSN03_15460).
Thiamin monophosphate => Thiamine. Thiamin monophosphate + H2O <=> Thiamine + Orthophosphate (R02135, EC 3.1.3.1). Catalysed by alkaline phosphatase: GSN03_15845, GSN03_20680.
Thiamine => Thiamin diphosphate. ATP + Thiamine <=> AMP + Thiamin diphosphate (R00619, EC 2.7.6.2). Catalysed by thiamine pyrophosphokinase: GSN03_18230.
3-Aminopropanal => beta-Alanine. 3-Aminopropanal + NAD+ + H2O <=> beta-Alanine + NADH + H+ (R00904, EC 1.2.1.3). Catalysed by aldehyde dehydrogenase (NAD+): GSN03_06520, GSN03_13660, dhaS (GSN03_16805), GSN03_27000.
8-Amino-7-(carboxyamino)nonanoate => Dethiobiotin. 8-Amino-7-(carboxyamino)nonanoate + ATP <=> Dethiobiotin + ADP + Orthophosphate (R12934, EC 6.3.3.3). Catalysed by dethiobiotin synthetase: bioD.
[Lipoyl-carrier protein E2]-N6-octanoyl-L-lysine => Enzyme N6-(dihydrolipoyl)lysine. [Lipoyl-carrier protein E2]-N6-octanoyl-L-lysine + [Fe-S] cluster scaffold protein carrying a [4Fe-4S]2+ cluster + 2 S-Adenosyl-L-methionine + 2 Reduced [2Fe-2S] ferredoxin + 8 H+ <=> Enzyme N6-(dihydrolipoyl)lysine + [Fe-S] cluster scaffold protein + 2 Hydrogen sulfide + 4 Fe2+ + 2 L-Methionine + 2 5'-Deoxyadenosine + 2 Oxidized [2Fe-2S] ferredoxin (R12423, EC 2.8.1.8). Catalysed by lipoyl synthase: lipA.
D-Ribose 5-phosphate + D-Glyceraldehyde 3-phosphate + L-Glutamine => Pyridoxal phosphate. D-Ribose 5-phosphate + D-Glyceraldehyde 3-phosphate + L-Glutamine <=> Pyridoxal phosphate + L-Glutamate + 3 H2O + Orthophosphate (R10089, EC 4.3.3.6). Catalysed by pyridoxal 5'-phosphate synthase pdxS subunit: pdxS (GSN03_00075); pyridoxal 5'-phosphate synthase pdxT subunit: pdxT (GSN03_00080).
4-Amino-4-deoxychorismate => 4-Aminobenzoate. 4-Amino-4-deoxychorismate <=> 4-Aminobenzoate + Pyruvate (R05553, EC 4.1.3.38). Catalysed by 4-amino-4-deoxychorismate lyase: pabC (GSN03_00400).
Phylloquinone => Phylloquinol. Phylloquinone + NADH + H+ <=> Phylloquinol + NAD+ (R03816, EC 1.6.5.2). Catalysed by NAD(P)H dehydrogenase (quinone): GSN03_15755, GSN03_23700.
Heme => Heme O. Heme + H2O + trans,trans-Farnesyl diphosphate <=> Heme O + Diphosphate (R07411, EC 2.5.1.141). Catalysed by heme o synthase: ctaB (GSN03_18655).
Heme O => Heme A. Heme O + H2O + 2 Acceptor <=> Heme A + 2 Reduced acceptor (R07412, EC 1.17.99.9). Catalysed by heme a synthase: ctaA (GSN03_18660).
GTP => 7,8-Dihydroneopterin 3'-triphosphate. GTP + H2O <=> 7,8-Dihydroneopterin 3'-triphosphate + Formate (R00424, EC 3.5.4.16). Catalysed by GTP cyclohydrolase IA: folE.
7,8-Dihydroneopterin 3'-triphosphate => 6-Pyruvoyltetrahydropterin. 7,8-Dihydroneopterin 3'-triphosphate <=> 6-Pyruvoyltetrahydropterin + Triphosphate (R04286, EC 4.2.3.12). Catalysed by 6-pyruvoyltetrahydropterin/6-carboxytetrahydropterin synthase: queD (GSN03_06795).
4-Methyl-5-(2-phosphooxyethyl)thiazole + 4-Amino-5-hydroxymethyl-2-methylpyrimidine diphosphate => Thiamin monophosphate. 4-Amino-5-hydroxymethyl-2-methylpyrimidine diphosphate + 4-Methyl-5-(2-phosphooxyethyl)thiazole <=> Diphosphate + Thiamin monophosphate (R03223, EC 2.5.1.3). Catalysed by thiamine-phosphate pyrophosphorylase: thiE.
Menaquinone => Menaquinol. Menaquinone + H+ + NADH <=> Menaquinol + NAD+ (R02964, EC 1.6.5.2). Catalysed by NAD(P)H dehydrogenase (quinone): GSN03_15755, GSN03_23700.
NAD+ => NADP+. ATP + NAD+ <=> ADP + NADP+ (R00104, EC 2.7.1.23). Catalysed by NAD+ kinase: GSN03_06160, GSN03_22070.
Dihydrofolate <=> Folate. Dihydrofolate + NAD+ <=> Folate + NADH + H+ (R02235, EC 1.5.1.3). Catalysed by dihydrofolate reductase: dfrA.
Folate => Tetrahydrofolate. Tetrahydrofolate + 2 NAD+ <=> Folate + 2 NADH + 2 H+ (R00937, EC 1.5.1.3). Catalysed by dihydrofolate reductase: dfrA.
Tetrahydrofolate <=> THF-L-glutamate. ATP + Tetrahydrofolate + L-Glutamate <=> ADP + Orthophosphate + THF-L-glutamate (R00942, EC 6.3.2.17). Catalysed by dihydrofolate synthase / folylpolyglutamate synthase: GSN03_21210.
Folate => Tetrahydrofolate. Tetrahydrofolate + 2 NADP+ <=> Folate + 2 NADPH + 2 H+ (R00940, EC 1.5.1.3). Catalysed by dihydrofolate reductase: dfrA.
Dihydrofolate <=> Folate. Dihydrofolate + NADP+ <=> Folate + NADPH + H+ (R02236, EC 1.5.1.3). Catalysed by dihydrofolate reductase: dfrA.
UDP-glucuronate <=> UDP-D-galacturonate (R01385, EC 5.1.3.6). Catalysed by UDP-glucuronate 4-epimerase: GSN03_25045, GSN03_27595.
Thiamine => 5-(2-Hydroxyethyl)-4-methylthiazole + 4-Amino-5-hydroxymethyl-2-methylpyrimidine. Thiamine + H2O <=> 4-Amino-5-hydroxymethyl-2-methylpyrimidine + 5-(2-Hydroxyethyl)-4-methylthiazole + H+ (R02133, EC 3.5.99.2). Catalysed by thiaminase (transcriptional activator TenA): tenA (GSN03_04050), tenA (GSN03_13160).
4-Amino-5-hydroxymethyl-2-methylpyrimidine => 4-Amino-2-methyl-5-(phosphooxymethyl)pyrimidine. ATP + 4-Amino-5-hydroxymethyl-2-methylpyrimidine <=> ADP + 4-Amino-2-methyl-5-(phosphooxymethyl)pyrimidine (R03471, EC 2.7.1.49). Catalysed by hydroxymethylpyrimidine/phosphomethylpyrimidine kinase: thiD.
5-(2-Hydroxyethyl)-4-methylthiazole => 4-Methyl-5-(2-phosphooxyethyl)thiazole. ATP + 5-(2-Hydroxyethyl)-4-methylthiazole <=> ADP + 4-Methyl-5-(2-phosphooxyethyl)thiazole (R04448, EC 2.7.1.50). Catalysed by hydroxyethylthiazole kinase: thiM (GSN03_02070).
Enzyme N6-(dihydrolipoyl)lysine <=> Enzyme N6-(lipoyl)lysine. Enzyme N6-(dihydrolipoyl)lysine + NAD+ <=> Enzyme N6-(lipoyl)lysine + NADH + H+ (R07618, EC 1.8.1.4). Catalysed by dihydrolipoyl dehydrogenase: lpdA (GSN03_18780), lpdA (GSN03_19765).
Pyridoxal <=> Pyridoxal phosphate. ATP + Pyridoxal <=> ADP + Pyridoxal phosphate (R00174, EC 2.7.1.35). Catalysed by pyridoxine kinase: pdxK (GSN03_25935).
L-Methionine => S-Adenosyl-L-methionine. Orthophosphate + Diphosphate + S-Adenosyl-L-methionine <=> ATP + L-Methionine + H2O (R00177, EC 2.5.1.6). Catalysed by S-adenosylmethionine synthetase: metK (GSN03_22685).
Nicotinate => Nicotinate D-ribonucleotide. Nicotinate D-ribonucleotide + Diphosphate + ADP + Orthophosphate <=> Nicotinate + 5-Phospho-alpha-D-ribose 1-diphosphate + ATP + H2O + H+ (R01724, EC 6.3.4.21). Catalysed by nicotinate phosphoribosyltransferase: GSN03_03275, GSN03_22305.
Cob(I)alamin => Cobamide coenzyme. ATP + Cob(I)alamin <=> Triphosphate + Cobamide coenzyme (R01492, EC 2.5.1.17). Catalysed by cob(I)alamin adenosyltransferase: GSN03_07490.
Pyridoxine <=> Pyridoxine phosphate. ATP + Pyridoxine <=> ADP + Pyridoxine phosphate (R01909, EC 2.7.1.35). Catalysed by pyridoxine kinase: pdxK.
3-(4-Hydroxyphenyl)pyruvate => Homogentisate. 3-(4-Hydroxyphenyl)pyruvate + Oxygen <=> Homogentisate + CO2 (R02521, EC 1.13.11.27). Catalysed by 4-hydroxyphenylpyruvate dioxygenase: hppD (GSN03_01220).
L-Cysteine => [Enzyme]-S-sulfanylcysteine. [Enzyme]-cysteine + L-Cysteine <=> [Enzyme]-S-sulfanylcysteine + L-Alanine (R07460, EC 2.8.1.7). Catalysed by cysteine desulfurase: GSN03_20925, GSN03_21085, GSN03_22100.
Octanoic acid => [Lipoyl-carrier protein E2]-N6-octanoyl-L-lysine. ATP + Octanoic acid + Lipoyl-carrier protein E2 <=> [Lipoyl-carrier protein E2]-N6-octanoyl-L-lysine + AMP + Diphosphate (R12429, EC 6.3.1.20). Catalysed by lipoate---protein ligase: GSN03_05680.
7,8-Dihydrobiopterin => Tetrahydrobiopterin. Tetrahydrobiopterin + NADP+ <=> 7,8-Dihydrobiopterin + NADPH + H+ (R11765, EC 1.5.1.3). Catalysed by dihydrofolate reductase: dfrA.
THF-polyglutamate <=> THF-polyglutamate. ATP + THF-polyglutamate(n) + L-Glutamate <=> ADP + Orthophosphate + THF-polyglutamate(n+1) (R04241, EC 6.3.2.17). Catalysed by dihydrofolate synthase / folylpolyglutamate synthase: GSN03_21210.

This pathway is Biosynthesis of cofactors - Bacillus nitratireducens.
KEGG pathway bnt01240

Modules complete in this genome
Riboflavin biosynthesis, plants and bacteria, GTP => riboflavin/FMN/FAD (M00125)
Tetrahydrofolate biosynthesis, GTP => THF (M00126)
Adenine ribonucleotide biosynthesis, IMP => ADP,ATP (M00049)
Pyrimidine ribonucleotide biosynthesis, UMP => UDP/UTP,CDP/CTP (M00052)
C1-unit interconversion, prokaryotes (M00140)
NAD biosynthesis, aspartate => quinolinate => NAD (M00115)
Menaquinone biosynthesis, chorismate (+ polyprenyl-PP) => menaquinol (M00116)
Pantothenate biosynthesis, valine/L-aspartate => pantothenate (M00119)
Coenzyme A biosynthesis, pantothenate => CoA (M00120)
Biotin biosynthesis, pimeloyl-ACP/CoA => biotin (M00123)
Pimeloyl-ACP biosynthesis, BioC-BioH pathway, malonyl-ACP => pimeloyl-ACP (M00572)
Siroheme biosynthesis, glutamyl-tRNA => siroheme (M00846)
Lipoic acid biosynthesis, animals and bacteria, octanoyl-ACP => dihydrolipoyl-H => dihydrolipoyl-E2 (M00883)
Molybdenum cofactor biosynthesis, GTP => molybdenum cofactor (M00880)
Heme biosynthesis, bacteria, glutamyl-tRNA => coproporphyrin III => heme (M00926)
Pyridoxal phosphate biosynthesis, R5P + glyceraldehyde-3P + glutamine => pyridoxal-P (M00916)
